Pathway: Nucleotide metabolism - Campylobacter jejuni subsp. jejuni 00-1597
KEGG pathway cjl01232
Organism: Campylobacter jejuni subsp. jejuni 00-1597 (Prokaryotes > Bacteria > Campylobacterota > Campylobacter)
Projected from a reference pathway through KEGG orthologs, so not all of it need apply to this organism.
Class: Pathway map

[Deoxyribonucleotide biosynthesis, ADP/GDP/CDP/UDP => dATP/dGTP/dCTP/dUTP (module M00053, complete in this genome)]
1) ADP => dADP. dADP + Thioredoxin disulfide + H2O <=> Thioredoxin + ADP (R02017, EC 1.17.4.1). Catalysed by ribonucleoside-diphosphate reductase alpha chain: PJ17_00120; ribonucleoside-diphosphate reductase beta chain: PJ17_01115.
2) dADP <=> dATP. ATP + dADP <=> ADP + dATP (R01137, EC 2.7.4.6). Catalysed by nucleoside-diphosphate kinase: PJ17_01610.
3) New starting compound: GDP => dGDP. dGDP + Thioredoxin disulfide + H2O <=> GDP + Thioredoxin (R02019, EC 1.17.4.1). Catalysed by ribonucleoside-diphosphate reductase alpha chain: PJ17_00120; ribonucleoside-diphosphate reductase beta chain: PJ17_01115.
4) dGDP <=> dGTP. ATP + dGDP <=> ADP + dGTP (R01857, EC 2.7.4.6). Catalysed by nucleoside-diphosphate kinase: PJ17_01610.
5) New starting compound: CDP => dCDP. dCDP + Thioredoxin disulfide + H2O <=> Thioredoxin + CDP (R02024, EC 1.17.4.1). Catalysed by ribonucleoside-diphosphate reductase alpha chain: PJ17_00120; ribonucleoside-diphosphate reductase beta chain: PJ17_01115.
6) dCDP <=> dCTP. ATP + dCDP <=> ADP + dCTP (R02326, EC 2.7.4.6). Catalysed by nucleoside-diphosphate kinase: PJ17_01610.
7) New starting compound: UDP <=> dUDP. dUDP + Thioredoxin disulfide + H2O <=> Thioredoxin + UDP (R02018, EC 1.17.4.1). Catalysed by ribonucleoside-diphosphate reductase alpha chain: PJ17_00120; ribonucleoside-diphosphate reductase beta chain: PJ17_01115.
8) dUDP <=> dUTP. ATP + dUDP <=> ADP + dUTP (R02331, EC 2.7.4.6). Catalysed by nucleoside-diphosphate kinase: PJ17_01610.

[Guanine ribonucleotide biosynthesis, IMP => GDP,GTP (module M00050, complete in this genome)]
1) IMP => Xanthosine 5'-phosphate. IMP + NAD+ + H2O <=> Xanthosine 5'-phosphate + NADH + H+ (R01130, EC 1.1.1.205). Catalysed by IMP dehydrogenase: PJ17_05440.
2) Xanthosine 5'-phosphate => GMP. ATP + Xanthosine 5'-phosphate + Ammonia <=> AMP + Diphosphate + GMP (R01230, EC 6.3.5.2). Catalysed by GMP synthase (glutamine-hydrolysing): guaA (PJ17_06375). Alternatively: ATP + Xanthosine 5'-phosphate + L-Glutamine + H2O <=> AMP + Diphosphate + GMP + L-Glutamate (R01231, EC 6.3.5.2). Catalysed by GMP synthase (glutamine-hydrolysing): guaA.
3) GMP <=> GDP. ATP + GMP <=> ADP + GDP (R00332, EC 2.7.4.8). Catalysed by guanylate kinase: PJ17_06015.
4) GDP <=> GTP. ATP + GDP <=> ADP + GTP (R00330, EC 2.7.4.6). Catalysed by nucleoside-diphosphate kinase: PJ17_01610.

[Pyrimidine ribonucleotide biosynthesis, UMP => UDP/UTP,CDP/CTP (module M00052, complete in this genome)]
1) UMP <=> UDP. ATP + UMP <=> ADP + UDP (R00158, EC 2.7.4.22). Catalysed by uridylate kinase: PJ17_06500.
2) UDP <=> UTP. ATP + UDP <=> ADP + UTP (R00156, EC 2.7.4.6). Catalysed by nucleoside-diphosphate kinase: PJ17_01610.
3) UTP => CTP. ATP + UTP + Ammonia <=> ADP + Orthophosphate + CTP (R00571, EC 6.3.4.2). Catalysed by CTP synthase: PJ17_00135. Alternatively: ATP + UTP + L-Glutamine + H2O <=> ADP + Orthophosphate + CTP + L-Glutamate (R00573, EC 6.3.4.2). Catalysed by CTP synthase: PJ17_00135.
4) CTP <=> CDP. ATP + CDP <=> ADP + CTP (R00570, EC 2.7.4.6). Catalysed by nucleoside-diphosphate kinase: PJ17_01610.

[Adenine ribonucleotide biosynthesis, IMP => ADP,ATP (module M00049, complete in this genome)]
1) IMP => N6-(1,2-Dicarboxyethyl)-AMP. GTP + IMP + L-Aspartate <=> GDP + Orthophosphate + N6-(1,2-Dicarboxyethyl)-AMP (R01135, EC 6.3.4.4). Catalysed by adenylosuccinate synthase: PJ17_07835.
2) N6-(1,2-Dicarboxyethyl)-AMP => AMP. N6-(1,2-Dicarboxyethyl)-AMP <=> Fumarate + AMP (R01083, EC 4.3.2.2). Catalysed by adenylosuccinate lyase: PJ17_00115.
3) AMP <=> ADP. ATP + AMP <=> 2 ADP (R00127, EC 2.7.4.3). Catalysed by adenylate kinase: PJ17_03095.
4) ADP <=> ATP. ATP + NDP <=> ADP + Nucleoside triphosphate (R00331, EC 2.7.4.6). Catalysed by nucleoside-diphosphate kinase: PJ17_01610.

[Pyrimidine deoxyribonucleotide biosynthesis, UDP => dTTP (module M00938, partly present)]
1) UDP <=> dUDP. Reaction R02018 (PJ17_00120, PJ17_01115), as in step 7 of module M00053.
2) dUDP <=> dUTP. Reaction R02331 (PJ17_01610), as in step 8 of module M00053.
3) dUTP => dUMP. Reaction R02100. No gene is listed for this step.
4) dUMP => dTMP. 5,10-Methylenetetrahydrofolate + dUMP + NADPH + H+ <=> Tetrahydrofolate + dTMP + NADP+ (R06613, EC 2.1.1.148). Catalysed by thymidylate synthase (FAD): PJ17_00130.
5) dTMP => dTDP. ATP + dTMP <=> ADP + dTDP (R02094, EC 2.7.4.9). Catalysed by dTMP kinase: PJ17_03715.
6) dTDP <=> dTTP. ATP + dTDP <=> ADP + dTTP (R02093, EC 2.7.4.6). Catalysed by nucleoside-diphosphate kinase: PJ17_01610.

[Adenine ribonucleotide degradation, AMP => Urate (module M00958, partly present)]
1) AMP => IMP. Reaction R00181. No gene is listed for this step.
2) IMP => Inosine. IMP + H2O <=> Inosine + Orthophosphate (R01126, EC 3.1.3.5). Catalysed by 5'/3'-nucleotidase: PJ17_01425.
3) From the substrate of step 1: AMP => Adenosine. AMP + H2O <=> Adenosine + Orthophosphate (R00183, EC 3.1.3.5). Catalysed by 5'/3'-nucleotidase: PJ17_01425.
4) Adenosine => Inosine. Adenosine + H2O <=> Inosine + Ammonia (R01560, EC 3.5.4.4). Catalysed by purine-nucleoside/S-methyl-5'-thioadenosine phosphorylase / adenosine deaminase: PJ17_06215.
5) Inosine <=> Hypoxanthine. Inosine + Orthophosphate <=> Hypoxanthine + alpha-D-Ribose 1-phosphate (R01863, EC 2.4.2.1). Catalysed by purine-nucleoside/S-methyl-5'-thioadenosine phosphorylase / adenosine deaminase: PJ17_06215.
6) Hypoxanthine => Xanthine. Reaction R01768 or R01769. No gene is listed for this step.
7) Xanthine => Urate. Reaction R02103 or R02107. No gene is listed for this step.

[Guanine ribonucleotide degradation, GMP => Urate (module M00959, partly present)]
1) GMP => Guanosine. GMP + H2O <=> Guanosine + Orthophosphate (R01227, EC 3.1.3.5). Catalysed by 5'/3'-nucleotidase: PJ17_01425.
2) Guanosine <=> Guanine. Guanosine + Orthophosphate <=> Guanine + alpha-D-Ribose 1-phosphate (R02147, EC 2.4.2.1). Catalysed by purine-nucleoside/S-methyl-5'-thioadenosine phosphorylase / adenosine deaminase: PJ17_06215.
3) Guanine => Xanthine. Reaction R01676. No gene is listed for this step.
4) Xanthine => Urate. Reaction R02103 or R02107. No gene is listed for this step.

[Further reactions]
- Adenine <=> AMP. AMP + Diphosphate <=> Adenine + 5-Phospho-alpha-D-ribose 1-diphosphate (R00190, EC 2.4.2.7). Catalysed by adenine phosphoribosyltransferase: PJ17_04475.
- dGMP => Deoxyguanosine. dGMP + H2O <=> Deoxyguanosine + Orthophosphate (R01968, EC 3.1.3.5). Catalysed by 5'/3'-nucleotidase: PJ17_01425.
- Guanine => GMP. GMP + Diphosphate <=> Guanine + 5-Phospho-alpha-D-ribose 1-diphosphate (R01229, EC 2.4.2.22). Catalysed by xanthine phosphoribosyltransferase: PJ17_07245.
- dGMP <=> dGDP. ATP + dGMP <=> ADP + dGDP (R02090, EC 2.7.4.8). Catalysed by guanylate kinase: PJ17_06015.
- Uracil => UMP. UMP + Diphosphate <=> Uracil + 5-Phospho-alpha-D-ribose 1-diphosphate (R00966, EC 2.4.2.9). Catalysed by uracil phosphoribosyltransferase: PJ17_06820.
- UMP => Uridine. UMP + H2O <=> Uridine + Orthophosphate (R00963, EC 3.1.3.5). Catalysed by 5'/3'-nucleotidase: PJ17_01425.
- CMP => Cytidine. CMP + H2O <=> Cytidine + Orthophosphate (R00511, EC 3.1.3.5). Catalysed by 5'/3'-nucleotidase: PJ17_01425.
- dUMP => dUDP. ATP + dUMP <=> ADP + dUDP (R02098, EC 2.7.4.9). Catalysed by dTMP kinase: PJ17_03715.
- dUMP => Deoxyuridine. dUMP + H2O <=> Deoxyuridine + Orthophosphate (R02102, EC 3.1.3.5). Catalysed by 5'/3'-nucleotidase: PJ17_01425.
- dCMP => Deoxycytidine. dCMP + H2O <=> Deoxycytidine + Orthophosphate (R01664, EC 3.1.3.5). Catalysed by 5'/3'-nucleotidase: PJ17_01425.
- dCTP => dUTP. dCTP + H2O <=> dUTP + Ammonia (R02325, EC 3.5.4.13). Catalysed by dCTP deaminase: PJ17_06850.
- dTMP => Thymidine. dTMP + H2O <=> Thymidine + Orthophosphate (R01569, EC 3.1.3.5). Catalysed by 5'/3'-nucleotidase: PJ17_01425.
- dTTP => dTMP. dTTP + H2O <=> dTMP + Diphosphate (R11323, EC 3.6.1.-). Catalysed by nucleoside triphosphate pyrophosphatase: PJ17_02465.
- Adenosine <=> Adenine. Adenosine + Orthophosphate <=> Adenine + alpha-D-Ribose 1-phosphate (R01561, EC 2.4.2.1). Catalysed by purine-nucleoside/S-methyl-5'-thioadenosine phosphorylase / adenosine deaminase: PJ17_06215.
- Xanthine => Xanthosine 5'-phosphate. Xanthosine 5'-phosphate + Diphosphate <=> Xanthine + 5-Phospho-alpha-D-ribose 1-diphosphate (R02142, EC 2.4.2.22). Catalysed by xanthine phosphoribosyltransferase: PJ17_07245.
- Xanthosine 5'-phosphate => Xanthosine. Xanthosine 5'-phosphate + H2O <=> Xanthosine + Orthophosphate (R02719, EC 3.1.3.5). Catalysed by 5'/3'-nucleotidase: PJ17_01425.
- UTP => UMP. UTP + H2O <=> UMP + Diphosphate (R00662, EC 3.6.1.-). Catalysed by nucleoside triphosphate pyrophosphatase: PJ17_02465.
- CTP => CMP. CTP + H2O <=> CMP + Diphosphate (R00515, EC 3.6.1.-). Catalysed by nucleoside triphosphate pyrophosphatase: PJ17_02465.
- XTP => Xanthosine 5'-phosphate. XTP + H2O <=> Xanthosine 5'-phosphate + Diphosphate (R02720, EC 3.6.1.66). Catalysed by XTP/dITP diphosphohydrolase: PJ17_07265.
- dIDP <=> dITP. ATP + dIDP <=> ADP + dITP (R03530, EC 2.7.4.6). Catalysed by nucleoside-diphosphate kinase: PJ17_01610.
- dITP => 2'-Deoxyinosine 5'-phosphate. dITP + H2O <=> 2'-Deoxyinosine 5'-phosphate + Diphosphate (R03531, EC 3.6.1.66). Catalysed by XTP/dITP diphosphohydrolase: PJ17_07265.
- 2'-Deoxyinosine 5'-phosphate => Deoxyinosine. 2'-Deoxyinosine 5'-phosphate + H2O <=> Deoxyinosine + Orthophosphate (R12958, EC 3.1.3.5). Catalysed by 5'/3'-nucleotidase: PJ17_01425.
- IDP <=> ITP. ATP + IDP <=> ADP + ITP (R00722, EC 2.7.4.6). Catalysed by nucleoside-diphosphate kinase: PJ17_01610.
- dAMP <=> dADP. ATP + dAMP <=> ADP + dADP (R01547, EC 2.7.4.3). Catalysed by adenylate kinase: PJ17_03095.
- dAMP => Deoxyadenosine. dAMP + H2O <=> Deoxyadenosine + Orthophosphate (R02088, EC 3.1.3.5). Catalysed by 5'/3'-nucleotidase: PJ17_01425.

[Modules complete in this genome]
- Adenine ribonucleotide biosynthesis, IMP => ADP,ATP (M00049)
- Guanine ribonucleotide biosynthesis, IMP => GDP,GTP (M00050)
- Pyrimidine ribonucleotide biosynthesis, UMP => UDP/UTP,CDP/CTP (M00052)
- Deoxyribonucleotide biosynthesis, ADP/GDP/CDP/UDP => dATP/dGTP/dCTP/dUTP (M00053)
